One subsystem of Eggerthella lenta DSM 11767 (maitevs/proyecto_redes), a genome-scale metabolic model of Eggerthella lenta: 5 reactions and 2 genes.
The model file names no subsystems; reactions are grouped by the subsystem or pathway that their identifiers have in BiGG, VMH, KEGG or MetaCyc, so a group may be only a fragment of its pathway.

1. 2-succinyl-5-enolpyruvyl-6-hydroxy-3-cyclohexene-1-carboxylic-acid synthase
   2-Oxoglutarate + H+ + Isochorismate → 2-Succinyl-5-enolpyruvyl-6-hydroxy-3-cyclohexene-1-carboxylate + CO2  (cytosol)
   Genes: Eggerthella_lenta_DSM11767_CDS_2357 or Eggerthella_lenta_DSM11767_CDS_2357_CDS

2. 2 succinyl 6 hydroxy 2 4 cyclohexadiene 1 carboxylate synthase
   2-Oxoglutarate + H+ + Isochorismate ⇌ 2-Succinyl-6-hydroxy-2,4-cyclohexadiene-1-carboxylate + CO2 + Pyruvate  (cytosol)

3. 1,4-dihydroxy-2-naphthoyl-CoA hydrolase
   1,4-Dihydroxy-2-naphthoyl-CoA + H2O → CoA + 1,4-Dihydroxy-2-naphthoate + H+  (cytosol)

4. S-adenosylmethione:2-demthylmenaquinone methyltransferase (menaquinone 8)
   2-Demethylmenaquinone 8 + S-Adenosyl-L-methionine ⇌ S-Adenosyl-L-homocysteine + H+ + Menaquinone 8  (cytosol)

5. S-adenosylmethione,2-demthylmenaquinone methyltransferase (menaquinone 7)
   S-Adenosyl-L-homocysteine + Menaquinol 7 + NADP+ → 2-Demethylmenaquinone 7 + S-Adenosyl-L-methionine + NADPH  (cytosol)

Subsystem: Ubiquinone and other terpenoid-quinone biosynthesis